Pathway: Glyoxylate and dicarboxylate metabolism - Anaplasma marginale St. Maries
KEGG pathway ama00630
Organism: Anaplasma marginale St. Maries (Prokaryotes > Bacteria > Alphaproteobacteria > Anaplasma)
Projected from a reference pathway through KEGG orthologs, so not all of it need apply to this organism.
Class: Metabolism > Carbohydrate metabolism

## Glyoxylate cycle (module M00012, partly present)
Step 1: Acetyl-CoA + Oxaloacetate <=> Citrate. Citrate + CoA <=> Acetyl-CoA + H2O + Oxaloacetate (R00351, EC 2.3.3.1). Catalysed by citrate synthase: gltA (AM1187).
Step 2: Citrate <=> cis-Aconitate. Citrate <=> cis-Aconitate + H2O (R01325, EC 4.2.1.3). Catalysed by aconitate hydratase A / 2-methylisocitrate dehydratase: acnA (AM1032).
Step 3: cis-Aconitate <=> Isocitrate. Isocitrate <=> cis-Aconitate + H2O (R01900, EC 4.2.1.3). Catalysed by aconitate hydratase A / 2-methylisocitrate dehydratase: acnA.
Step 4: Isocitrate => Glyoxylate. Reaction R00479. No gene is listed for this step.
Step 5: Acetyl-CoA + Glyoxylate => (S)-Malate. Reaction R00472 or R00473 then R10612. No gene is listed for this step.
Step 6: (S)-Malate <=> Oxaloacetate. (S)-Malate + NAD+ <=> Oxaloacetate + NADH + H+ (R00342, EC 1.1.1.37). Catalysed by malate dehydrogenase: mdh (AM564).

## Further reactions
* Propanoyl-CoA => (S)-Methylmalonyl-CoA. ATP + Propanoyl-CoA + HCO3- <=> ADP + Orthophosphate + (S)-Methylmalonyl-CoA (R01859, EC 6.4.1.3). Catalysed by propionyl-CoA carboxylase alpha subunit: pycA (AM824); propionyl-CoA carboxylase beta subunit: pccB (AM769).
* 2-Phosphoglycolate => Glycolate. 2-Phosphoglycolate + H2O <=> Glycolate + Orthophosphate (R01334, EC 3.1.3.18). Catalysed by phosphoglycolate phosphatase: AM198.
* Glycine => L-Serine. 5,10-Methylenetetrahydrofolate + Glycine + H2O <=> Tetrahydrofolate + L-Serine (R00945, EC 2.1.2.1). Catalysed by glycine hydroxymethyltransferase: glyA (AM164).
* Glycine => Ammonia. Glycine + Tetrahydrofolate + NAD+ <=> 5,10-Methylenetetrahydrofolate + Ammonia + CO2 + NADH + H+ (R01221, EC 1.4.1.27). Catalysed by dihydrolipoyl dehydrogenase: gor (AM215), lpdA (AM797).
* L-Glutamate => L-Glutamine. ATP + L-Glutamate + Ammonia <=> ADP + Orthophosphate + L-Glutamine (R00253, EC 6.3.1.2). Catalysed by glutamine synthetase: glnA (AM1206), glnA (AM222).
